Flagellar assembly - Bacillus sp. KH172YL63
KEGG pathway back02040
Organism: Bacillus sp. KH172YL63 (Prokaryotes > Bacteria > Bacilli > Bacillus)
The steps and any description are KEGG's general ones. This genome's genes are matched to them by orthology.
Only part of this genome's gene assignments is listed here.
Class: Cellular Processes > Cell motility

Genes:
  sigA (KH172YL63_29880): RNA polymerase primary sigma factor [K03086]
  sigL (KH172YL63_37380): RNA polymerase sigma-54 factor [K03092]
